One subsystem of AGORA2 Staphylococcus aureus M0294, a genome-scale metabolic model of Staphylococcus aureus M0294, version 2.01: 19 reactions and 20 genes.

1. Methyltransferase, EC 2.1.1.-
   5 Methyltetrahydropteroyltri L glutamate + S-Adenosyl-L-homocysteine + H+ ⇌ S-Adenosyl-L-methionine + Tetrahydropteroyltri L glutamate  (cytosol)
   Genes: I890_RS09710

2. S-adenosylhomocysteine nucleosidase reversible, EC 3.2.2.9
   S-Adenosyl-L-homocysteine + H2O ⇌ Adenine + S-Ribosyl-L-homocysteine  (cytosol)
   Genes: I890_RS16110 and I890_RS16110

3. S-ribosylhomocysteine cleavage enzyme, EC 4.4.1.21
   S-Ribosyl-L-homocysteine → 4,5-dihydroxy-2,3-pentanedione + L-homocysteine  (cytosol)
   Genes: I890_RS05180

4. Cystathionine Beta-Synthase, EC 4.2.1.22
   L-homocysteine + L-serine → L-cystathionine + H2O  (cytosol)
   Genes: 1303781.3.1218_8.peg or 1303781.3.1273_5.peg

5. Cystathionine G-Lyase, EC 4.4.1.1
   L-cystathionine + H2O → 2-Oxobutanoate + L-cysteine + Ammonium  (cytosol)
   Genes: I890_RS10090

6. O-succinylhomoserine lyase (elimination), reversible, EC 4.2.99.9
   H2O + O-Succinyl-L-homoserine ⇌ 2-Oxobutanoate + H+ + Ammonium + Succinate  (cytosol)
   Genes: I890_RS09725

7. O-succinylhomoserine lyase reversible, EC 4.2.99.9
   L-cysteine + O-Succinyl-L-homoserine ⇌ L-cystathionine + H+ + Succinate  (cytosol)
   Genes: I890_RS09725

8. cystathionine b-lyase, EC 4.4.1.8
   L-cystathionine + H2O → L-homocysteine + Ammonium + Pyruvate  (cytosol)
   Genes: I890_RS09720

9. Methionine Synthase, EC 2.1.1.13
   5-Methyltetrahydrofolate + L-homocysteine → H+ + L-methionine + 5,6,7,8-Tetrahydrofolate  (cytosol)

10. Methionine Adenosyltransferase, EC 2.5.1.6
   ATP + H2O + L-methionine → S-Adenosyl-L-methionine + phosphate + Diphosphate  (cytosol)
   Genes: I890_RS16990

11. L-methionine-S-oxide reductase, reversible, EC 1.8.4.13, 1.8.4.14
   L-Methionine Sulfoxide + Reduced thioredoxin ⇌ H2O + L-methionine + Oxidized thioredoxin  (cytosol)
   Genes: I890_RS07755 or I890_RS14950

12. cysteine synthase (Thiosulfate), EC 2.5.1.47
   O-Acetyl-L-serine + Reduced thioredoxin + thiosulfate(2-) ⇌ Acetate + L-cysteine + H+ + Sulfite + Oxidized thioredoxin  (cytosol)
   Genes: I890_RS10370 or I890_RS08540

13. Cysteine Desulfhydrase, EC 4.4.1.1
   L-cysteine + H2O → Hydrogen sulfide + Ammonium + Pyruvate  (cytosol)
   Genes: I890_RS10090 or I890_RS09720

14. cysteine synthase, EC 2.5.1.47
   O-Acetyl-L-serine + Hydrogen sulfide → Acetate + L-cysteine + H+  (cytosol)
   Genes: 1303781.3.1218_8.peg or 1303781.3.1273_5.peg

15. O-Acetyl-L-homoserine succinate-lyase (adding cysteine), EC 2.5.1.48
   O-Acetyl-L-homoserine + L-cysteine → Acetate + L-cystathionine + H+  (cytosol)
   Genes: 1303781.3.1142.peg

16. 5 methyltetrahydropteroyltriglutamate homocysteine S methyltransferase, EC 2.1.1.14
   5 Methyltetrahydropteroyltri L glutamate + L-homocysteine → L-methionine + Tetrahydropteroyltri L glutamate  (cytosol)
   Genes: 1303781.3.1139_18.peg

17. homoserine O-trans-acetylase, EC 2.3.1.31
   Acetyl-CoA + L-homoserine ⇌ O-Acetyl-L-homoserine + CoA  (cytosol)
   Genes: 1303781.3.805.peg

18. Serine acetyltransferase (EC 2.3.1.30)
   Acetyl-CoA + L-serine → O-Acetyl-L-serine + CoA  (cytosol)
   Genes: 1303781.3.1295_1.peg or 1303781.3.2128_3.peg

19. L-Serine Ammonia-Lyase Ec:4.3.1.17
   L-serine → Ammonium + Pyruvate  (cytosol)
   Genes: I890_RS07120 and I890_RS07115

Subsystem: Methionine and cysteine metabolism